Reactions with no subsystem in Escherichia coli str. K-12 substr. MG1655 (part 116 of 165)
Subsystem of Merged_Matrix_Aarash_Sampling (opencobra/cobratoolbox), a genome-scale metabolic model of Escherichia coli str. K-12 substr. MG1655. It holds 21493 reactions and 207 genes.

reaction | equation | compartment | EC | gene rule | PMID
tl_ini_b4016_1_rib | b4016_mRNA_1 + fmet_tRNA_met + H2O + rib_30_ini + rib_50 → IF1_inact + IF2-GDP + IF3_inact + H+ + Phosphate + rib_ini_b4016_1 | several | - | - | -
tl_ini_b4016_34_rib | b4016_mRNA_1 + 34 fmet_tRNA_met + 34 H2O + 34 rib_30_ini + 34 rib_50 → 34 IF1_inact + 34 IF2-GDP + 34 IF3_inact + 34 H+ + 34 Phosphate + rib_ini_b4016_34 | several | - | - | -
tscr_elo_TU00004_ini_rho_dep | GreA_mono + GreB_mono + Mfd_mono + NusA_mono + NusG_mono + Rho_hexa + RpoZ_mono + transcr_ini_TU00004_cplx ⇌ transcr_elo_TU00004_cplx | several | - | - | -
tscr_elo_term_TU00004_rho_dep | 729 ATP C10H12N5O13P3 + 792 CTP C9H12N3O14P3 + 979 GTP C10H12N5O14P3 + 3 H2O + transcr_elo_TU00004_cplx + 710 UTP C9H11N2O15P3 → GreA_mono_inact + GreB_mono_inact + Mfd_mono_inact + NusA_mono_inact + NusG_mono_inact + Rho_hexa_inact + RpoZ_mono_inact + TU00004_DNA_neu + TU00004_mRNA + 3 ADP C10H12N5O10P2 + 3 H+ + hRNAP_inact + 3 Phosphate + 3207 Diphosphate | several | - | - | -
TU00004_DNA_act_bind | TU00004_DNA_neu → TU00004_DNA_act | several | - | - | -
tscr_ini_TU00004 | RNAP_70 + TU00004_DNA_act + 5 ATP C10H12N5O13P3 + 2 CTP C9H12N3O14P3 + 4 GTP C10H12N5O14P3 + 5 UTP C9H11N2O15P3 → RpoD_mono_inact + 15 Diphosphate + transcr_ini_TU00004_cplx | several | - | - | -
TU00004_cleavage_cplx | RNase_III_dim + TU00004_mRNA ⇌ TU00004_mRNA_cleav_cplx | several | - | - | -
TU00004_cleavage | TU00004_mRNA_cleav_cplx + 72 H2O → RNase_III_dim_inact + 18 AMP C10H12N5O7P + b3958_mRNA + b3959_mRNA + b3960_mRNA + 11 CMP C9H12N3O8P + 22 GMP C10H12N5O8P + 72 H+ + 19 UMP C9H11N2O9P | several | - | - | -
b3958_mRNA_CONV | b3958_mRNA → b3958_mRNA_1 | several | - | - | -
tl_ini_b3958_19_rib | b3958_mRNA_1 + 19 fmet_tRNA_met + 19 H2O + 19 rib_30_ini + 19 rib_50 → 19 IF1_inact + 19 IF2-GDP + 19 IF3_inact + 19 H+ + 19 Phosphate + rib_ini_b3958_19 | several | - | - | -
tl_ini_b3958_1_rib | b3958_mRNA_1 + fmet_tRNA_met + H2O + rib_30_ini + rib_50 → IF1_inact + IF2-GDP + IF3_inact + H+ + Phosphate + rib_ini_b3958_1 | several | - | - | -
tl_ini_b3958_9_rib | b3958_mRNA_1 + 9 fmet_tRNA_met + 9 H2O + 9 rib_30_ini + 9 rib_50 → 9 IF1_inact + 9 IF2-GDP + 9 IF3_inact + 9 H+ + 9 Phosphate + rib_ini_b3958_9 | several | - | - | -
b3959_mRNA_CONV | b3959_mRNA → b3959_mRNA_1 | several | - | - | -
tl_ini_b3959_15_rib | b3959_mRNA_1 + 15 fmet_tRNA_met + 15 H2O + 15 rib_30_ini + 15 rib_50 → 15 IF1_inact + 15 IF2-GDP + 15 IF3_inact + 15 H+ + 15 Phosphate + rib_ini_b3959_15 | several | - | - | -
tl_ini_b3959_1_rib | b3959_mRNA_1 + fmet_tRNA_met + H2O + rib_30_ini + rib_50 → IF1_inact + IF2-GDP + IF3_inact + H+ + Phosphate + rib_ini_b3959_1 | several | - | - | -
tl_ini_b3959_7_rib | b3959_mRNA_1 + 7 fmet_tRNA_met + 7 H2O + 7 rib_30_ini + 7 rib_50 → 7 IF1_inact + 7 IF2-GDP + 7 IF3_inact + 7 H+ + 7 Phosphate + rib_ini_b3959_7 | several | - | - | -
b3960_mRNA_CONV | b3960_mRNA → b3960_mRNA_1 | several | - | - | -
tl_ini_b3960_13_rib | b3960_mRNA_1 + 13 fmet_tRNA_met + 13 H2O + 13 rib_30_ini + 13 rib_50 → 13 IF1_inact + 13 IF2-GDP + 13 IF3_inact + 13 H+ + 13 Phosphate + rib_ini_b3960_13 | several | - | - | -
tl_ini_b3960_1_rib | b3960_mRNA_1 + fmet_tRNA_met + H2O + rib_30_ini + rib_50 → IF1_inact + IF2-GDP + IF3_inact + H+ + Phosphate + rib_ini_b3960_1 | several | - | - | -
tl_ini_b3960_26_rib | b3960_mRNA_1 + 26 fmet_tRNA_met + 26 H2O + 26 rib_30_ini + 26 rib_50 → 26 IF1_inact + 26 IF2-GDP + 26 IF3_inact + 26 H+ + 26 Phosphate + rib_ini_b3960_26 | several | - | - | -
tscr_elo_TU00005_ini_rho_dep | GreA_mono + GreB_mono + Mfd_mono + NusA_mono + NusG_mono + Rho_hexa + RpoZ_mono + transcr_ini_TU00005_cplx ⇌ transcr_elo_TU00005_cplx | several | - | - | -
tscr_elo_term_TU00005_rho_dep | 229 ATP C10H12N5O13P3 + 253 CTP C9H12N3O14P3 + 333 GTP C10H12N5O14P3 + 3 H2O + transcr_elo_TU00005_cplx + 177 UTP C9H11N2O15P3 → GreA_mono_inact + GreB_mono_inact + Mfd_mono_inact + NusA_mono_inact + NusG_mono_inact + Rho_hexa_inact + RpoZ_mono_inact + TU00005_DNA_neu + 3 ADP C10H12N5O10P2 + b0273_mRNA + 3 H+ + hRNAP_inact + 3 Phosphate + 989 Diphosphate | several | - | - | -
TU00005_DNA_act_bind | TU00005_DNA_neu → TU00005_DNA_act | several | - | - | -
tscr_ini_TU00005 | RNAP_70 + TU00005_DNA_act + 5 ATP C10H12N5O13P3 + 3 CTP C9H12N3O14P3 + 2 GTP C10H12N5O14P3 + 6 UTP C9H11N2O15P3 → RpoD_mono_inact + 15 Diphosphate + transcr_ini_TU00005_cplx | several | - | - | -
b0273_mRNA_CONV | b0273_mRNA → b0273_mRNA_1 | several | - | - | -
tl_ini_b0273_19_rib | b0273_mRNA_1 + 19 fmet_tRNA_met + 19 H2O + 19 rib_30_ini + 19 rib_50 → 19 IF1_inact + 19 IF2-GDP + 19 IF3_inact + 19 H+ + 19 Phosphate + rib_ini_b0273_19 | several | - | - | -
tl_ini_b0273_1_rib | b0273_mRNA_1 + fmet_tRNA_met + H2O + rib_30_ini + rib_50 → IF1_inact + IF2-GDP + IF3_inact + H+ + Phosphate + rib_ini_b0273_1 | several | - | - | -
tl_ini_b0273_9_rib | b0273_mRNA_1 + 9 fmet_tRNA_met + 9 H2O + 9 rib_30_ini + 9 rib_50 → 9 IF1_inact + 9 IF2-GDP + 9 IF3_inact + 9 H+ + 9 Phosphate + rib_ini_b0273_9 | several | - | - | -
tscr_elo_TU00006_ini_rho_dep | GreA_mono + GreB_mono + Mfd_mono + NusA_mono + NusG_mono + Rho_hexa + RpoZ_mono + transcr_ini_TU00006_cplx ⇌ transcr_elo_TU00006_cplx | several | - | - | -
tscr_elo_term_TU00006_rho_dep | 259 ATP C10H12N5O13P3 + 236 CTP C9H12N3O14P3 + 281 GTP C10H12N5O14P3 + 3 H2O + transcr_elo_TU00006_cplx + 216 UTP C9H11N2O15P3 → GreA_mono_inact + GreB_mono_inact + Mfd_mono_inact + NusA_mono_inact + NusG_mono_inact + Rho_hexa_inact + RpoZ_mono_inact + TU00006_DNA_neu + 3 ADP C10H12N5O10P2 + b4254_mRNA + 3 H+ + hRNAP_inact + 3 Phosphate + 989 Diphosphate | several | - | - | -
TU00006_DNA_act_bind | TU00006_DNA_neu → TU00006_DNA_act | several | - | - | -
tscr_ini_TU00006 | RNAP_70 + TU00006_DNA_act + 2 ATP C10H12N5O13P3 + 3 CTP C9H12N3O14P3 + 4 GTP C10H12N5O14P3 + 7 UTP C9H11N2O15P3 → RpoD_mono_inact + 15 Diphosphate + transcr_ini_TU00006_cplx | several | - | - | -
b4254_mRNA_CONV | b4254_mRNA → b4254_mRNA_1 | several | - | - | -
tl_ini_b4254_19_rib | b4254_mRNA_1 + 19 fmet_tRNA_met + 19 H2O + 19 rib_30_ini + 19 rib_50 → 19 IF1_inact + 19 IF2-GDP + 19 IF3_inact + 19 H+ + 19 Phosphate + rib_ini_b4254_19 | several | - | - | -
tl_ini_b4254_1_rib | b4254_mRNA_1 + fmet_tRNA_met + H2O + rib_30_ini + rib_50 → IF1_inact + IF2-GDP + IF3_inact + H+ + Phosphate + rib_ini_b4254_1 | several | - | - | -
tl_ini_b4254_9_rib | b4254_mRNA_1 + 9 fmet_tRNA_met + 9 H2O + 9 rib_30_ini + 9 rib_50 → 9 IF1_inact + 9 IF2-GDP + 9 IF3_inact + 9 H+ + 9 Phosphate + rib_ini_b4254_9 | several | - | - | -
tscr_elo_TU00008_ini | GreA_mono + GreB_mono + Mfd_mono + NusA_mono + NusG_mono + RpoZ_mono + transcr_ini_TU00008_cplx ⇌ transcr_elo_TU00008_cplx | several | - | - | -
tscr_elo_term_TU00008 | 505 ATP C10H12N5O13P3 + 505 CTP C9H12N3O14P3 + 632 GTP C10H12N5O14P3 + transcr_elo_TU00008_cplx + 545 UTP C9H11N2O15P3 → GreA_mono_inact + GreB_mono_inact + Mfd_mono_inact + NusA_mono_inact + NusG_mono_inact + RpoZ_mono_inact + TU00008_DNA_neu + TU00008_mRNA + hRNAP_inact + 2187 Diphosphate | several | - | - | -
TU00008_DNA_act_bind | TU00008_DNA_neu → TU00008_DNA_act | several | - | - | -
tscr_ini_TU00008 | RNAP_70 + TU00008_DNA_act + 7 ATP C10H12N5O13P3 + 4 CTP C9H12N3O14P3 + 4 GTP C10H12N5O14P3 + UTP C9H11N2O15P3 → RpoD_mono_inact + 15 Diphosphate + transcr_ini_TU00008_cplx | several | - | - | -
TU00008_cleavage_cplx | RNase_III_dim + TU00008_mRNA ⇌ TU00008_mRNA_cleav_cplx | several | - | - | -
TU00008_cleavage | TU00008_mRNA_cleav_cplx + 11 H2O → RNase_III_dim_inact + 2 AMP C10H12N5O7P + b2600_mRNA + b2601_mRNA + 3 GMP C10H12N5O8P + 11 H+ + 5 UMP C9H11N2O9P | several | - | - | -
b2600_mRNA_CONV | b2600_mRNA → b2600_mRNA_1 | several | - | - | -
tl_ini_b2600_10_rib | b2600_mRNA_1 + 10 fmet_tRNA_met + 10 H2O + 10 rib_30_ini + 10 rib_50 → 10 IF1_inact + 10 IF2-GDP + 10 IF3_inact + 10 H+ + 10 Phosphate + rib_ini_b2600_10 | several | - | - | -
tl_ini_b2600_1_rib | b2600_mRNA_1 + fmet_tRNA_met + H2O + rib_30_ini + rib_50 → IF1_inact + IF2-GDP + IF3_inact + H+ + Phosphate + rib_ini_b2600_1 | several | - | - | -
tl_ini_b2600_21_rib | b2600_mRNA_1 + 21 fmet_tRNA_met + 21 H2O + 21 rib_30_ini + 21 rib_50 → 21 IF1_inact + 21 IF2-GDP + 21 IF3_inact + 21 H+ + 21 Phosphate + rib_ini_b2600_21 | several | - | - | -
b2601_mRNA_CONV | b2601_mRNA → b2601_mRNA_1 | several | - | - | -
tl_ini_b2601_10_rib | b2601_mRNA_1 + 10 fmet_tRNA_met + 10 H2O + 10 rib_30_ini + 10 rib_50 → 10 IF1_inact + 10 IF2-GDP + 10 IF3_inact + 10 H+ + 10 Phosphate + rib_ini_b2601_10 | several | - | - | -
tl_ini_b2601_1_rib | b2601_mRNA_1 + fmet_tRNA_met + H2O + rib_30_ini + rib_50 → IF1_inact + IF2-GDP + IF3_inact + H+ + Phosphate + rib_ini_b2601_1 | several | - | - | -
tl_ini_b2601_20_rib | b2601_mRNA_1 + 20 fmet_tRNA_met + 20 H2O + 20 rib_30_ini + 20 rib_50 → 20 IF1_inact + 20 IF2-GDP + 20 IF3_inact + 20 H+ + 20 Phosphate + rib_ini_b2601_20 | several | - | - | -
tscr_elo_TU00009_ini | GreA_mono + GreB_mono + Mfd_mono + NusA_mono + NusG_mono + RpoZ_mono + transcr_ini_TU00009_cplx ⇌ transcr_elo_TU00009_cplx | several | - | - | -
tscr_elo_term_TU00009 | 266 ATP C10H12N5O13P3 + 252 CTP C9H12N3O14P3 + 292 GTP C10H12N5O14P3 + transcr_elo_TU00009_cplx + 227 UTP C9H11N2O15P3 → GreA_mono_inact + GreB_mono_inact + Mfd_mono_inact + NusA_mono_inact + NusG_mono_inact + RpoZ_mono_inact + TU00009_DNA_neu + b0754_mRNA + hRNAP_inact + 1037 Diphosphate | several | - | - | -
TU00009_DNA_act_bind | TU00009_DNA_neu → TU00009_DNA_act | several | - | - | -
tscr_ini_TU00009 | RNAP_70 + TU00009_DNA_act + 7 ATP C10H12N5O13P3 + 2 CTP C9H12N3O14P3 + 3 GTP C10H12N5O14P3 + 4 UTP C9H11N2O15P3 → RpoD_mono_inact + 15 Diphosphate + transcr_ini_TU00009_cplx | several | - | - | -
b0754_mRNA_CONV | b0754_mRNA → b0754_mRNA_1 | several | - | - | -
tl_ini_b0754_10_rib | b0754_mRNA_1 + 10 fmet_tRNA_met + 10 H2O + 10 rib_30_ini + 10 rib_50 → 10 IF1_inact + 10 IF2-GDP + 10 IF3_inact + 10 H+ + 10 Phosphate + rib_ini_b0754_10 | several | - | - | -
tl_ini_b0754_1_rib | b0754_mRNA_1 + fmet_tRNA_met + H2O + rib_30_ini + rib_50 → IF1_inact + IF2-GDP + IF3_inact + H+ + Phosphate + rib_ini_b0754_1 | several | - | - | -
tl_ini_b0754_20_rib | b0754_mRNA_1 + 20 fmet_tRNA_met + 20 H2O + 20 rib_30_ini + 20 rib_50 → 20 IF1_inact + 20 IF2-GDP + 20 IF3_inact + 20 H+ + 20 Phosphate + rib_ini_b0754_20 | several | - | - | -
tscr_elo_TU00010_ini | GreA_mono + GreB_mono + Mfd_mono + NusA_mono + NusG_mono + RpoZ_mono + transcr_ini_TU00010_cplx ⇌ transcr_elo_TU00010_cplx | several | - | - | -
tscr_elo_term_TU00010 | 252 ATP C10H12N5O13P3 + 283 CTP C9H12N3O14P3 + 266 GTP C10H12N5O14P3 + transcr_elo_TU00010_cplx + 230 UTP C9H11N2O15P3 → GreA_mono_inact + GreB_mono_inact + Mfd_mono_inact + NusA_mono_inact + NusG_mono_inact + RpoZ_mono_inact + TU00010_DNA_neu + b1704_mRNA + hRNAP_inact + 1031 Diphosphate | several | - | - | -
TU00010_DNA_act_bind | TU00010_DNA_neu → TU00010_DNA_act | several | - | - | -
tscr_ini_TU00010 | RNAP_70 + TU00010_DNA_act + 7 ATP C10H12N5O13P3 + 3 CTP C9H12N3O14P3 + 4 GTP C10H12N5O14P3 + 2 UTP C9H11N2O15P3 → RpoD_mono_inact + 15 Diphosphate + transcr_ini_TU00010_cplx | several | - | - | -
b1704_mRNA_CONV | b1704_mRNA → b1704_mRNA_1 | several | - | - | -
tscr_elo_TU00011_ini_rho_dep | GreA_mono + GreB_mono + Mfd_mono + NusA_mono + NusG_mono + Rho_hexa + RpoZ_mono + transcr_ini_TU00011_cplx ⇌ transcr_elo_TU00011_cplx | several | - | - | -
tscr_elo_term_TU00011_rho_dep | 467 ATP C10H12N5O13P3 + 371 CTP C9H12N3O14P3 + 429 GTP C10H12N5O14P3 + 3 H2O + transcr_elo_TU00011_cplx + 421 UTP C9H11N2O15P3 → GreA_mono_inact + GreB_mono_inact + Mfd_mono_inact + NusA_mono_inact + NusG_mono_inact + Rho_hexa_inact + RpoZ_mono_inact + TU00011_DNA_neu + TU00011_mRNA + 3 ADP C10H12N5O10P2 + 3 H+ + hRNAP_inact + 3 Phosphate + 1685 Diphosphate | several | - | - | -
TU00011_DNA_act_bind | TU00011_DNA_neu → TU00011_DNA_act | several | - | - | -
tscr_ini_TU00011 | RNAP_70 + TU00011_DNA_act + 5 ATP C10H12N5O13P3 + 5 CTP C9H12N3O14P3 + GTP C10H12N5O14P3 + 5 UTP C9H11N2O15P3 → RpoD_mono_inact + 15 Diphosphate + transcr_ini_TU00011_cplx | several | - | - | -
TU00011_cleavage_cplx | RNase_III_dim + TU00011_mRNA ⇌ TU00011_mRNA_cleav_cplx | several | - | - | -
TU00011_cleavage | TU00011_mRNA_cleav_cplx + 308 H2O → RNase_III_dim_inact + 91 AMP C10H12N5O7P + b0388_mRNA + b0389_mRNA + b0390_mRNA + 62 CMP C9H12N3O8P + 62 GMP C10H12N5O8P + 308 H+ + 91 UMP C9H11N2O9P | several | - | - | -
b0388_mRNA_CONV | b0388_mRNA → b0388_mRNA_1 | several | - | - | -
tl_ini_b0388_10_rib | b0388_mRNA_1 + 10 fmet_tRNA_met + 10 H2O + 10 rib_30_ini + 10 rib_50 → 10 IF1_inact + 10 IF2-GDP + 10 IF3_inact + 10 H+ + 10 Phosphate + rib_ini_b0388_10 | several | - | - | -
tl_ini_b0388_1_rib | b0388_mRNA_1 + fmet_tRNA_met + H2O + rib_30_ini + rib_50 → IF1_inact + IF2-GDP + IF3_inact + H+ + Phosphate + rib_ini_b0388_1 | several | - | - | -
tl_ini_b0388_5_rib | b0388_mRNA_1 + 5 fmet_tRNA_met + 5 H2O + 5 rib_30_ini + 5 rib_50 → 5 IF1_inact + 5 IF2-GDP + 5 IF3_inact + 5 H+ + 5 Phosphate + rib_ini_b0388_5 | several | - | - | -
b0389_mRNA_CONV | b0389_mRNA → b0389_mRNA_1 | several | - | - | -
tl_ini_b0389_1_rib | b0389_mRNA_1 + fmet_tRNA_met + H2O + rib_30_ini + rib_50 → IF1_inact + IF2-GDP + IF3_inact + H+ + Phosphate + rib_ini_b0389_1 | several | - | - | -
tl_ini_b0389_3_rib | b0389_mRNA_1 + 3 fmet_tRNA_met + 3 H2O + 3 rib_30_ini + 3 rib_50 → 3 IF1_inact + 3 IF2-GDP + 3 IF3_inact + 3 H+ + 3 Phosphate + rib_ini_b0389_3 | several | - | - | -
b0390_mRNA_CONV | b0390_mRNA → b0390_mRNA_1 | several | - | - | -
tl_ini_b0390_13_rib | b0390_mRNA_1 + 13 fmet_tRNA_met + 13 H2O + 13 rib_30_ini + 13 rib_50 → 13 IF1_inact + 13 IF2-GDP + 13 IF3_inact + 13 H+ + 13 Phosphate + rib_ini_b0390_13 | several | - | - | -
tl_ini_b0390_1_rib | b0390_mRNA_1 + fmet_tRNA_met + H2O + rib_30_ini + rib_50 → IF1_inact + IF2-GDP + IF3_inact + H+ + Phosphate + rib_ini_b0390_1 | several | - | - | -
tl_ini_b0390_6_rib | b0390_mRNA_1 + 6 fmet_tRNA_met + 6 H2O + 6 rib_30_ini + 6 rib_50 → 6 IF1_inact + 6 IF2-GDP + 6 IF3_inact + 6 H+ + 6 Phosphate + rib_ini_b0390_6 | several | - | - | -
tscr_elo_TU00021_ini_rho_dep | GreA_mono + GreB_mono + Mfd_mono + NusA_mono + NusG_mono + Rho_hexa + RpoZ_mono + transcr_ini_TU00021_cplx ⇌ transcr_elo_TU00021_cplx | several | - | - | -
tscr_elo_term_TU00021_rho_dep | 338 ATP C10H12N5O13P3 + 309 CTP C9H12N3O14P3 + 337 GTP C10H12N5O14P3 + 3 H2O + transcr_elo_TU00021_cplx + 291 UTP C9H11N2O15P3 → GreA_mono_inact + GreB_mono_inact + Mfd_mono_inact + NusA_mono_inact + NusG_mono_inact + Rho_hexa_inact + RpoZ_mono_inact + TU00021_DNA_neu + TU00021_mRNA + 3 ADP C10H12N5O10P2 + 3 H+ + hRNAP_inact + 3 Phosphate + 1272 Diphosphate | several | - | - | -
TU00021_DNA_act_bind | TU00021_DNA_neu → TU00021_DNA_act | several | - | - | -
tscr_ini_TU00021 | RNAP_70 + TU00021_DNA_act + 5 ATP C10H12N5O13P3 + 4 CTP C9H12N3O14P3 + 4 GTP C10H12N5O14P3 + 3 UTP C9H11N2O15P3 → RpoD_mono_inact + 15 Diphosphate + transcr_ini_TU00021_cplx | several | - | - | -
TU00021_cleavage_cplx | RNase_III_dim + TU00021_mRNA ⇌ TU00021_mRNA_cleav_cplx | several | - | - | -
TU00021_cleavage | TU00021_mRNA_cleav_cplx + 26 H2O → RNase_III_dim_inact + 13 AMP C10H12N5O7P + b3260_mRNA + b3261_mRNA + 4 CMP C9H12N3O8P + 5 GMP C10H12N5O8P + 26 H+ + 3 UMP C9H11N2O9P | several | - | - | -
b3260_mRNA_CONV | b3260_mRNA → b3260_mRNA_1 | several | - | - | -
tl_ini_b3260_18_rib | b3260_mRNA_1 + 18 fmet_tRNA_met + 18 H2O + 18 rib_30_ini + 18 rib_50 → 18 IF1_inact + 18 IF2-GDP + 18 IF3_inact + 18 H+ + 18 Phosphate + rib_ini_b3260_18 | several | - | - | -
tl_ini_b3260_1_rib | b3260_mRNA_1 + fmet_tRNA_met + H2O + rib_30_ini + rib_50 → IF1_inact + IF2-GDP + IF3_inact + H+ + Phosphate + rib_ini_b3260_1 | several | - | - | -
tl_ini_b3260_9_rib | b3260_mRNA_1 + 9 fmet_tRNA_met + 9 H2O + 9 rib_30_ini + 9 rib_50 → 9 IF1_inact + 9 IF2-GDP + 9 IF3_inact + 9 H+ + 9 Phosphate + rib_ini_b3260_9 | several | - | - | -
b3261_mRNA_CONV | b3261_mRNA → b3261_mRNA_1 | several | - | - | -
tl_ini_b3261_1_rib | b3261_mRNA_1 + fmet_tRNA_met + H2O + rib_30_ini + rib_50 → IF1_inact + IF2-GDP + IF3_inact + H+ + Phosphate + rib_ini_b3261_1 | several | - | - | -
tl_ini_b3261_2_rib | b3261_mRNA_1 + 2 fmet_tRNA_met + 2 H2O + 2 rib_30_ini + 2 rib_50 → 2 IF1_inact + 2 IF2-GDP + 2 IF3_inact + 2 H+ + 2 Phosphate + rib_ini_b3261_2 | several | - | - | -
tl_ini_b3261_5_rib | b3261_mRNA_1 + 5 fmet_tRNA_met + 5 H2O + 5 rib_30_ini + 5 rib_50 → 5 IF1_inact + 5 IF2-GDP + 5 IF3_inact + 5 H+ + 5 Phosphate + rib_ini_b3261_5 | several | - | - | -
tscr_elo_TU00023_ini | GreA_mono + GreB_mono + Mfd_mono + NusA_mono + NusG_mono + RpoZ_mono + transcr_ini_TU00023_cplx ⇌ transcr_elo_TU00023_cplx | several | - | - | -
tscr_elo_term_TU00023 | 763 ATP C10H12N5O13P3 + 873 CTP C9H12N3O14P3 + 934 GTP C10H12N5O14P3 + transcr_elo_TU00023_cplx + 726 UTP C9H11N2O15P3 → GreA_mono_inact + GreB_mono_inact + Mfd_mono_inact + NusA_mono_inact + NusG_mono_inact + RpoZ_mono_inact + TU00023_DNA_neu + TU00023_mRNA + hRNAP_inact + 3296 Diphosphate | several | - | - | -
TU00023_DNA_act_bind | TU00023_DNA_neu → TU00023_DNA_act | several | - | - | -
tscr_ini_TU00023 | RNAP_70 + TU00023_DNA_act + 5 ATP C10H12N5O13P3 + 4 CTP C9H12N3O14P3 + 3 GTP C10H12N5O14P3 + 4 UTP C9H11N2O15P3 → RpoD_mono_inact + 15 Diphosphate + transcr_ini_TU00023_cplx | several | - | - | -
TU00023_cleavage_cplx | RNase_III_dim + TU00023_mRNA ⇌ TU00023_mRNA_cleav_cplx | several | - | - | -
TU00023_cleavage | TU00023_mRNA_cleav_cplx + 23 H2O → RNase_III_dim_inact + 5 AMP C10H12N5O7P + b4151_mRNA + b4152_mRNA + b4153_mRNA + b4154_mRNA + 4 CMP C9H12N3O8P + 9 GMP C10H12N5O8P + 23 H+ + 2 UMP C9H11N2O9P | several | - | - | -
b4151_mRNA_CONV | b4151_mRNA → b4151_mRNA_1 | several | - | - | -
tl_ini_b4151_1_rib | b4151_mRNA_1 + fmet_tRNA_met + H2O + rib_30_ini + rib_50 → IF1_inact + IF2-GDP + IF3_inact + H+ + Phosphate + rib_ini_b4151_1 | several | - | - | -
tl_ini_b4151_3_rib | b4151_mRNA_1 + 3 fmet_tRNA_met + 3 H2O + 3 rib_30_ini + 3 rib_50 → 3 IF1_inact + 3 IF2-GDP + 3 IF3_inact + 3 H+ + 3 Phosphate + rib_ini_b4151_3 | several | - | - | -
tl_ini_b4151_7_rib | b4151_mRNA_1 + 7 fmet_tRNA_met + 7 H2O + 7 rib_30_ini + 7 rib_50 → 7 IF1_inact + 7 IF2-GDP + 7 IF3_inact + 7 H+ + 7 Phosphate + rib_ini_b4151_7 | several | - | - | -
b4152_mRNA_CONV | b4152_mRNA → b4152_mRNA_1 | several | - | - | -
tl_ini_b4152_1_rib | b4152_mRNA_1 + fmet_tRNA_met + H2O + rib_30_ini + rib_50 → IF1_inact + IF2-GDP + IF3_inact + H+ + Phosphate + rib_ini_b4152_1 | several | - | - | -
tl_ini_b4152_3_rib | b4152_mRNA_1 + 3 fmet_tRNA_met + 3 H2O + 3 rib_30_ini + 3 rib_50 → 3 IF1_inact + 3 IF2-GDP + 3 IF3_inact + 3 H+ + 3 Phosphate + rib_ini_b4152_3 | several | - | - | -
tl_ini_b4152_7_rib | b4152_mRNA_1 + 7 fmet_tRNA_met + 7 H2O + 7 rib_30_ini + 7 rib_50 → 7 IF1_inact + 7 IF2-GDP + 7 IF3_inact + 7 H+ + 7 Phosphate + rib_ini_b4152_7 | several | - | - | -
b4153_mRNA_CONV | b4153_mRNA → b4153_mRNA_1 | several | - | - | -
tl_ini_b4153_14_rib | b4153_mRNA_1 + 14 fmet_tRNA_met + 14 H2O + 14 rib_30_ini + 14 rib_50 → 14 IF1_inact + 14 IF2-GDP + 14 IF3_inact + 14 H+ + 14 Phosphate + rib_ini_b4153_14 | several | - | - | -
tl_ini_b4153_1_rib | b4153_mRNA_1 + fmet_tRNA_met + H2O + rib_30_ini + rib_50 → IF1_inact + IF2-GDP + IF3_inact + H+ + Phosphate + rib_ini_b4153_1 | several | - | - | -
tl_ini_b4153_7_rib | b4153_mRNA_1 + 7 fmet_tRNA_met + 7 H2O + 7 rib_30_ini + 7 rib_50 → 7 IF1_inact + 7 IF2-GDP + 7 IF3_inact + 7 H+ + 7 Phosphate + rib_ini_b4153_7 | several | - | - | -
b4154_mRNA_CONV | b4154_mRNA → b4154_mRNA_1 | several | - | - | -
tl_ini_b4154_17_rib | b4154_mRNA_1 + 17 fmet_tRNA_met + 17 H2O + 17 rib_30_ini + 17 rib_50 → 17 IF1_inact + 17 IF2-GDP + 17 IF3_inact + 17 H+ + 17 Phosphate + rib_ini_b4154_17 | several | - | - | -
tl_ini_b4154_1_rib | b4154_mRNA_1 + fmet_tRNA_met + H2O + rib_30_ini + rib_50 → IF1_inact + IF2-GDP + IF3_inact + H+ + Phosphate + rib_ini_b4154_1 | several | - | - | -
tl_ini_b4154_35_rib | b4154_mRNA_1 + 35 fmet_tRNA_met + 35 H2O + 35 rib_30_ini + 35 rib_50 → 35 IF1_inact + 35 IF2-GDP + 35 IF3_inact + 35 H+ + 35 Phosphate + rib_ini_b4154_35 | several | - | - | -
tscr_elo_TU00027_ini_rho_dep | GreA_mono + GreB_mono + Mfd_mono + NusA_mono + NusG_mono + Rho_hexa + RpoZ_mono + transcr_ini_TU00027_cplx ⇌ transcr_elo_TU00027_cplx | several | - | - | -
tscr_elo_term_TU00027_rho_dep | 946 ATP C10H12N5O13P3 + 1107 CTP C9H12N3O14P3 + 1163 GTP C10H12N5O14P3 + 3 H2O + transcr_elo_TU00027_cplx + 937 UTP C9H11N2O15P3 → GreA_mono_inact + GreB_mono_inact + Mfd_mono_inact + NusA_mono_inact + NusG_mono_inact + Rho_hexa_inact + RpoZ_mono_inact + TU00027_DNA_neu + TU00027_mRNA + 3 ADP C10H12N5O10P2 + 3 H+ + hRNAP_inact + 3 Phosphate + 4150 Diphosphate | several | - | - | -
TU00027_DNA_act_bind | TU00027_DNA_neu → TU00027_DNA_act | several | - | - | -
tscr_ini_TU00027 | RNAP_70 + TU00027_DNA_act + 4 ATP C10H12N5O13P3 + 5 CTP C9H12N3O14P3 + 4 GTP C10H12N5O14P3 + 3 UTP C9H11N2O15P3 → RpoD_mono_inact + 15 Diphosphate + transcr_ini_TU00027_cplx | several | - | - | -
TU00027_cleavage_cplx | RNase_III_dim + TU00027_mRNA ⇌ TU00027_mRNA_cleav_cplx | several | - | - | -
TU00027_cleavage | TU00027_mRNA_cleav_cplx + 298 H2O → RNase_III_dim_inact + 58 AMP C10H12N5O7P + b3868_v2_mRNA + b3869_v2_mRNA + b3870_v1_mRNA + 71 CMP C9H12N3O8P + 79 GMP C10H12N5O8P + 298 H+ + 88 UMP C9H11N2O9P | several | - | - | -
b3868_v2_mRNA_CONV | b3868_v2_mRNA → b3868_mRNA_1 | several | - | - | -
b3869_v2_mRNA_CONV | b3869_v2_mRNA → b3869_mRNA_1 | several | - | - | -
b3870_v1_mRNA_CONV | b3870_v1_mRNA → b3870_mRNA_1 | several | - | - | -
tscr_elo_TU00029_ini_rho_dep | GreA_mono + GreB_mono + Mfd_mono + NusA_mono + NusG_mono + Rho_hexa + RpoZ_mono + transcr_ini_TU00029_cplx ⇌ transcr_elo_TU00029_cplx | several | - | - | -
tscr_elo_term_TU00029_rho_dep | 946 ATP C10H12N5O13P3 + 1107 CTP C9H12N3O14P3 + 1163 GTP C10H12N5O14P3 + 3 H2O + transcr_elo_TU00029_cplx + 937 UTP C9H11N2O15P3 → GreA_mono_inact + GreB_mono_inact + Mfd_mono_inact + NusA_mono_inact + NusG_mono_inact + Rho_hexa_inact + RpoZ_mono_inact + TU00029_DNA_neu + TU00029_mRNA + 3 ADP C10H12N5O10P2 + 3 H+ + hRNAP_inact + 3 Phosphate + 4150 Diphosphate | several | - | - | -
TU00029_DNA_act_bind | TU00029_DNA_neu → TU00029_DNA_act | several | - | - | -
tscr_ini_TU00029 | RNAP_70 + TU00029_DNA_act + 4 ATP C10H12N5O13P3 + 5 CTP C9H12N3O14P3 + 4 GTP C10H12N5O14P3 + 3 UTP C9H11N2O15P3 → RpoD_mono_inact + 15 Diphosphate + transcr_ini_TU00029_cplx | several | - | - | -
TU00029_cleavage_cplx | RNase_III_dim + TU00029_mRNA ⇌ TU00029_mRNA_cleav_cplx | several | - | - | -
TU00029_cleavage | TU00029_mRNA_cleav_cplx + 298 H2O → RNase_III_dim_inact + 58 AMP C10H12N5O7P + b3868_mRNA + b3869_mRNA + b3870_mRNA + 71 CMP C9H12N3O8P + 79 GMP C10H12N5O8P + 298 H+ + 88 UMP C9H11N2O9P | several | - | - | -
b3868_mRNA_CONV | b3868_mRNA → b3868_mRNA_1 | several | - | - | -
b3869_mRNA_CONV | b3869_mRNA → b3869_mRNA_1 | several | - | - | -
b3870_mRNA_CONV | b3870_mRNA → b3870_mRNA_1 | several | - | - | -
tscr_elo_TU00032_ini_rho_dep | GreA_mono + GreB_mono + Mfd_mono + NusA_mono + NusG_mono + Rho_hexa + RpoZ_mono + transcr_ini_TU00032_cplx ⇌ transcr_elo_TU00032_cplx | several | - | - | -
tscr_elo_term_TU00032_rho_dep | 503 ATP C10H12N5O13P3 + 588 CTP C9H12N3O14P3 + 619 GTP C10H12N5O14P3 + 3 H2O + transcr_elo_TU00032_cplx + 464 UTP C9H11N2O15P3 → GreA_mono_inact + GreB_mono_inact + Mfd_mono_inact + NusA_mono_inact + NusG_mono_inact + Rho_hexa_inact + RpoZ_mono_inact + TU00032_DNA_neu + TU00032_mRNA + 3 ADP C10H12N5O10P2 + 3 H+ + hRNAP_inact + 3 Phosphate + 2171 Diphosphate | several | - | - | -
TU00032_DNA_act_bind | TU00032_DNA_neu → TU00032_DNA_act | several | - | - | -
tscr_ini_TU00032 | RNAP_70 + TU00032_DNA_act + 4 ATP C10H12N5O13P3 + 5 CTP C9H12N3O14P3 + 2 GTP C10H12N5O14P3 + 5 UTP C9H11N2O15P3 → RpoD_mono_inact + 15 Diphosphate + transcr_ini_TU00032_cplx | several | - | - | -
TU00032_cleavage_cplx | RNase_III_dim + TU00032_mRNA ⇌ TU00032_mRNA_cleav_cplx | several | - | - | -
TU00032_cleavage | TU00032_mRNA_cleav_cplx + 110 H2O → RNase_III_dim_inact + 30 AMP C10H12N5O7P + b3670_mRNA + b3671_mRNA + b3672_mRNA + 33 CMP C9H12N3O8P + 31 GMP C10H12N5O8P + 110 H+ + 14 UMP C9H11N2O9P | several | - | - | -
b3670_mRNA_CONV | b3670_mRNA → b3670_mRNA_1 | several | - | - | -
tl_ini_b3670_1_rib | b3670_mRNA_1 + fmet_tRNA_met + H2O + rib_30_ini + rib_50 → IF1_inact + IF2-GDP + IF3_inact + H+ + Phosphate + rib_ini_b3670_1 | several | - | - | -
tl_ini_b3670_2_rib | b3670_mRNA_1 + 2 fmet_tRNA_met + 2 H2O + 2 rib_30_ini + 2 rib_50 → 2 IF1_inact + 2 IF2-GDP + 2 IF3_inact + 2 H+ + 2 Phosphate + rib_ini_b3670_2 | several | - | - | -
tl_ini_b3670_5_rib | b3670_mRNA_1 + 5 fmet_tRNA_met + 5 H2O + 5 rib_30_ini + 5 rib_50 → 5 IF1_inact + 5 IF2-GDP + 5 IF3_inact + 5 H+ + 5 Phosphate + rib_ini_b3670_5 | several | - | - | -
b3671_mRNA_CONV | b3671_mRNA → b3671_mRNA_1 | several | - | - | -
tl_ini_b3671_16_rib | b3671_mRNA_1 + 16 fmet_tRNA_met + 16 H2O + 16 rib_30_ini + 16 rib_50 → 16 IF1_inact + 16 IF2-GDP + 16 IF3_inact + 16 H+ + 16 Phosphate + rib_ini_b3671_16 | several | - | - | -
tl_ini_b3671_1_rib | b3671_mRNA_1 + fmet_tRNA_met + H2O + rib_30_ini + rib_50 → IF1_inact + IF2-GDP + IF3_inact + H+ + Phosphate + rib_ini_b3671_1 | several | - | - | -
tl_ini_b3671_33_rib | b3671_mRNA_1 + 33 fmet_tRNA_met + 33 H2O + 33 rib_30_ini + 33 rib_50 → 33 IF1_inact + 33 IF2-GDP + 33 IF3_inact + 33 H+ + 33 Phosphate + rib_ini_b3671_33 | several | - | - | -
b3672_mRNA_CONV | b3672_mRNA → b3672_mRNA_1 | several | - | - | -
tl_ini_b3672_0_rib | b3672_mRNA_1 → rib_ini_b3672_0 | several | - | - | -
tl_elo_b3672_0_rib1 | rib_ini_b3672_0 → rib_70_elo1_b3672_0_cplx | several | - | - | -
tl_elo_b3672_0_rib2 | rib_70_elo1_b3672_0_cplx → rib_70_elo2_b3672_0_cplx | several | - | - | -
tl_term_b3672_0_rib1 | rib_70_elo2_b3672_0_cplx ⇌ tl_term_b3672_0_rib_cplx | several | - | - | -
tl_term_b3672_0_rib2 | tl_term_b3672_0_rib_cplx → b3672_mRNA_2 | several | - | - | -
b3672_mRNA_degr1 | Orn_dim + 24 ATP C10H12N5O13P3 + b3672_mRNA_2 + degradosome + 24 H2O ⇌ 24 ADP C10H12N5O10P2 + b3672_mRNA_2_degr + 24 H+ + 24 Phosphate | several | - | - | -
b3672_mRNA_degr2 | b3672_mRNA_2_degr + 98 H2O → Orn_dim_inact + 18 AMP C10H12N5O7P + ATP C10H12N5O13P3 + 30 CMP C9H12N3O8P + degradosome_inact + 28 GMP C10H12N5O8P + 98 H+ + 22 UMP C9H11N2O9P | several | - | - | -
b3672_CONV2 | b3672_mRNA_2 → b3672_mRNA_1 | several | - | - | -
tl_ini_b3672_1_rib | b3672_mRNA_1 + fmet_tRNA_met + H2O + rib_30_ini + rib_50 → IF1_inact + IF2-GDP + IF3_inact + H+ + Phosphate + rib_ini_b3672_1 | several | - | - | -
tscr_elo_TU00041_ini_rho_dep | GreA_mono + GreB_mono + Mfd_mono + NusA_mono + NusG_mono + Rho_hexa + RpoZ_mono + transcr_ini_TU00041_cplx ⇌ transcr_elo_TU00041_cplx | several | - | - | -
tscr_elo_term_TU00041_rho_dep | 224 ATP C10H12N5O13P3 + 236 CTP C9H12N3O14P3 + 220 GTP C10H12N5O14P3 + 3 H2O + transcr_elo_TU00041_cplx + 237 UTP C9H11N2O15P3 → GreA_mono_inact + GreB_mono_inact + Mfd_mono_inact + NusA_mono_inact + NusG_mono_inact + Rho_hexa_inact + RpoZ_mono_inact + TU00041_DNA_neu + 3 ADP C10H12N5O10P2 + b4013_mRNA + 3 H+ + hRNAP_inact + 3 Phosphate + 914 Diphosphate | several | - | - | -
TU00041_DNA_act_bind | TU00041_DNA_neu → TU00041_DNA_act | several | - | - | -
tscr_ini_TU00041 | RNAP_70 + TU00041_DNA_act + 2 ATP C10H12N5O13P3 + 4 CTP C9H12N3O14P3 + 5 GTP C10H12N5O14P3 + 5 UTP C9H11N2O15P3 → RpoD_mono_inact + 15 Diphosphate + transcr_ini_TU00041_cplx | several | - | - | -
b4013_mRNA_CONV | b4013_mRNA → b4013_mRNA_1 | several | - | - | -
tscr_elo_TU00042_ini_rho_dep | GreA_mono + GreB_mono + Mfd_mono + NusA_mono + NusG_mono + Rho_hexa + RpoZ_mono + transcr_ini_TU00042_cplx ⇌ transcr_elo_TU00042_cplx | several | - | - | -
tscr_elo_term_TU00042_rho_dep | 880 ATP C10H12N5O13P3 + 976 CTP C9H12N3O14P3 + 1072 GTP C10H12N5O14P3 + 3 H2O + transcr_elo_TU00042_cplx + 743 UTP C9H11N2O15P3 → GreA_mono_inact + GreB_mono_inact + Mfd_mono_inact + NusA_mono_inact + NusG_mono_inact + Rho_hexa_inact + RpoZ_mono_inact + TU00042_DNA_neu + 3 ADP C10H12N5O10P2 + b4019_mRNA + 3 H+ + hRNAP_inact + 3 Phosphate + 3668 Diphosphate | several | - | - | -
TU00042_DNA_act_bind | TU00042_DNA_neu → TU00042_DNA_act | several | - | - | -
tscr_ini_TU00042 | RNAP_70 + TU00042_DNA_act + 5 ATP C10H12N5O13P3 + 2 CTP C9H12N3O14P3 + 7 GTP C10H12N5O14P3 + 2 UTP C9H11N2O15P3 → RpoD_mono_inact + 15 Diphosphate + transcr_ini_TU00042_cplx | several | - | - | -
b4019_mRNA_CONV | b4019_mRNA → b4019_mRNA_1 | several | - | - | -
tl_ini_b4019_1_rib | b4019_mRNA_1 + fmet_tRNA_met + H2O + rib_30_ini + rib_50 → IF1_inact + IF2-GDP + IF3_inact + H+ + Phosphate + rib_ini_b4019_1 | several | - | - | -
tl_ini_b4019_36_rib | b4019_mRNA_1 + 36 fmet_tRNA_met + 36 H2O + 36 rib_30_ini + 36 rib_50 → 36 IF1_inact + 36 IF2-GDP + 36 IF3_inact + 36 H+ + 36 Phosphate + rib_ini_b4019_36 | several | - | - | -
tl_ini_b4019_72_rib | b4019_mRNA_1 + 72 fmet_tRNA_met + 72 H2O + 72 rib_30_ini + 72 rib_50 → 72 IF1_inact + 72 IF2-GDP + 72 IF3_inact + 72 H+ + 72 Phosphate + rib_ini_b4019_72 | several | - | - | -
tscr_elo_TU00054_ini_rho_dep | GreA_mono + GreB_mono + Mfd_mono + NusA_mono + NusG_mono + Rho_hexa + RpoZ_mono + transcr_ini_TU00054_cplx ⇌ transcr_elo_TU00054_cplx | several | - | - | -
tscr_elo_term_TU00054_rho_dep | 481 ATP C10H12N5O13P3 + 563 CTP C9H12N3O14P3 + 516 GTP C10H12N5O14P3 + 3 H2O + transcr_elo_TU00054_cplx + 443 UTP C9H11N2O15P3 → GreA_mono_inact + GreB_mono_inact + Mfd_mono_inact + NusA_mono_inact + NusG_mono_inact + Rho_hexa_inact + RpoZ_mono_inact + TU00054_DNA_neu + TU00054_mRNA + 3 ADP C10H12N5O10P2 + 3 H+ + hRNAP_inact + 3 Phosphate + 2000 Diphosphate | several | - | - | -
TU00054_DNA_act_bind | TU00054_DNA_neu → TU00054_DNA_act | several | - | - | -
tscr_ini_TU00054 | RNAP_70 + TU00054_DNA_act + 6 ATP C10H12N5O13P3 + 2 CTP C9H12N3O14P3 + 4 GTP C10H12N5O14P3 + 4 UTP C9H11N2O15P3 → RpoD_mono_inact + 15 Diphosphate + transcr_ini_TU00054_cplx | several | - | - | -
TU00054_cleavage_cplx | RNase_III_dim + TU00054_mRNA ⇌ TU00054_mRNA_cleav_cplx | several | - | - | -
TU00054_cleavage | TU00054_mRNA_cleav_cplx + 4 H2O → RNase_III_dim_inact + b1131_mRNA + b1132_mRNA + CMP C9H12N3O8P + 4 H+ + 2 UMP C9H11N2O9P | several | - | - | -
b1131_mRNA_CONV | b1131_mRNA → b1131_mRNA_1 | several | - | - | -
tl_ini_b1131_13_rib | b1131_mRNA_1 + 13 fmet_tRNA_met + 13 H2O + 13 rib_30_ini + 13 rib_50 → 13 IF1_inact + 13 IF2-GDP + 13 IF3_inact + 13 H+ + 13 Phosphate + rib_ini_b1131_13 | several | - | - | -
tl_ini_b1131_1_rib | b1131_mRNA_1 + fmet_tRNA_met + H2O + rib_30_ini + rib_50 → IF1_inact + IF2-GDP + IF3_inact + H+ + Phosphate + rib_ini_b1131_1 | several | - | - | -
tl_ini_b1131_26_rib | b1131_mRNA_1 + 26 fmet_tRNA_met + 26 H2O + 26 rib_30_ini + 26 rib_50 → 26 IF1_inact + 26 IF2-GDP + 26 IF3_inact + 26 H+ + 26 Phosphate + rib_ini_b1131_26 | several | - | - | -
b1132_mRNA_CONV | b1132_mRNA → b1132_mRNA_1 | several | - | - | -
tl_ini_b1132_12_rib | b1132_mRNA_1 + 12 fmet_tRNA_met + 12 H2O + 12 rib_30_ini + 12 rib_50 → 12 IF1_inact + 12 IF2-GDP + 12 IF3_inact + 12 H+ + 12 Phosphate + rib_ini_b1132_12 | several | - | - | -
tl_ini_b1132_1_rib | b1132_mRNA_1 + fmet_tRNA_met + H2O + rib_30_ini + rib_50 → IF1_inact + IF2-GDP + IF3_inact + H+ + Phosphate + rib_ini_b1132_1 | several | - | - | -
tl_ini_b1132_6_rib | b1132_mRNA_1 + 6 fmet_tRNA_met + 6 H2O + 6 rib_30_ini + 6 rib_50 → 6 IF1_inact + 6 IF2-GDP + 6 IF3_inact + 6 H+ + 6 Phosphate + rib_ini_b1132_6 | several | - | - | -
tscr_elo_TU00055_ini_rho_dep | GreA_mono + GreB_mono + Mfd_mono + NusA_mono + NusG_mono + Rho_hexa + RpoZ_mono + transcr_ini_TU00055_cplx ⇌ transcr_elo_TU00055_cplx | several | - | - | -
tscr_elo_term_TU00055_rho_dep | 181 ATP C10H12N5O13P3 + 160 CTP C9H12N3O14P3 + 206 GTP C10H12N5O14P3 + 3 H2O + transcr_elo_TU00055_cplx + 154 UTP C9H11N2O15P3 → GreA_mono_inact + GreB_mono_inact + Mfd_mono_inact + NusA_mono_inact + NusG_mono_inact + Rho_hexa_inact + RpoZ_mono_inact + TU00055_DNA_neu + 3 ADP C10H12N5O10P2 + b2476_mRNA + 3 H+ + hRNAP_inact + 3 Phosphate + 698 Diphosphate | several | - | - | -
TU00055_DNA_act_bind | TU00055_DNA_neu → TU00055_DNA_act | several | - | - | -
tscr_ini_TU00055 | RNAP_70 + TU00055_DNA_act + 7 ATP C10H12N5O13P3 + 3 CTP C9H12N3O14P3 + 4 GTP C10H12N5O14P3 + 2 UTP C9H11N2O15P3 → RpoD_mono_inact + 15 Diphosphate + transcr_ini_TU00055_cplx | several | - | - | -
b2476_mRNA_CONV | b2476_mRNA → b2476_mRNA_1 | several | - | - | -
tl_ini_b2476_13_rib | b2476_mRNA_1 + 13 fmet_tRNA_met + 13 H2O + 13 rib_30_ini + 13 rib_50 → 13 IF1_inact + 13 IF2-GDP + 13 IF3_inact + 13 H+ + 13 Phosphate + rib_ini_b2476_13 | several | - | - | -
tl_ini_b2476_1_rib | b2476_mRNA_1 + fmet_tRNA_met + H2O + rib_30_ini + rib_50 → IF1_inact + IF2-GDP + IF3_inact + H+ + Phosphate + rib_ini_b2476_1 | several | - | - | -
tl_ini_b2476_6_rib | b2476_mRNA_1 + 6 fmet_tRNA_met + 6 H2O + 6 rib_30_ini + 6 rib_50 → 6 IF1_inact + 6 IF2-GDP + 6 IF3_inact + 6 H+ + 6 Phosphate + rib_ini_b2476_6 | several | - | - | -
tscr_elo_TU00056_ini_rho_dep | GreA_mono + GreB_mono + Mfd_mono + NusA_mono + NusG_mono + Rho_hexa + RpoZ_mono + transcr_ini_TU00056_cplx ⇌ transcr_elo_TU00056_cplx | several | - | - | -
tscr_elo_term_TU00056_rho_dep | 660 ATP C10H12N5O13P3 + 784 CTP C9H12N3O14P3 + 859 GTP C10H12N5O14P3 + 3 H2O + transcr_elo_TU00056_cplx + 575 UTP C9H11N2O15P3 → GreA_mono_inact + GreB_mono_inact + Mfd_mono_inact + NusA_mono_inact + NusG_mono_inact + Rho_hexa_inact + RpoZ_mono_inact + TU00056_DNA_neu + TU00056_mRNA + 3 ADP C10H12N5O10P2 + 3 H+ + hRNAP_inact + 3 Phosphate + 2875 Diphosphate | several | - | - | -
TU00056_DNA_act_bind | TU00056_DNA_neu → TU00056_DNA_act | several | - | - | -
tscr_ini_TU00056 | RNAP_70 + TU00056_DNA_act + 5 ATP C10H12N5O13P3 + 5 CTP C9H12N3O14P3 + 3 GTP C10H12N5O14P3 + 3 UTP C9H11N2O15P3 → RpoD_mono_inact + 15 Diphosphate + transcr_ini_TU00056_cplx | several | - | - | -
TU00056_cleavage_cplx | RNase_III_dim + TU00056_mRNA ⇌ TU00056_mRNA_cleav_cplx | several | - | - | -
TU00056_cleavage | TU00056_mRNA_cleav_cplx + 12 H2O → RNase_III_dim_inact + 4 AMP C10H12N5O7P + b4005_mRNA + b4006_mRNA + CMP C9H12N3O8P + 4 GMP C10H12N5O8P + 12 H+ + 2 UMP C9H11N2O9P | several | - | - | -
b4005_mRNA_CONV | b4005_mRNA → b4005_mRNA_1 | several | - | - | -
tl_ini_b4005_12_rib | b4005_mRNA_1 + 12 fmet_tRNA_met + 12 H2O + 12 rib_30_ini + 12 rib_50 → 12 IF1_inact + 12 IF2-GDP + 12 IF3_inact + 12 H+ + 12 Phosphate + rib_ini_b4005_12 | several | - | - | -
tl_ini_b4005_1_rib | b4005_mRNA_1 + fmet_tRNA_met + H2O + rib_30_ini + rib_50 → IF1_inact + IF2-GDP + IF3_inact + H+ + Phosphate + rib_ini_b4005_1 | several | - | - | -
tl_ini_b4005_25_rib | b4005_mRNA_1 + 25 fmet_tRNA_met + 25 H2O + 25 rib_30_ini + 25 rib_50 → 25 IF1_inact + 25 IF2-GDP + 25 IF3_inact + 25 H+ + 25 Phosphate + rib_ini_b4005_25 | several | - | - | -
b4006_mRNA_CONV | b4006_mRNA → b4006_mRNA_1 | several | - | - | -
tl_ini_b4006_15_rib | b4006_mRNA_1 + 15 fmet_tRNA_met + 15 H2O + 15 rib_30_ini + 15 rib_50 → 15 IF1_inact + 15 IF2-GDP + 15 IF3_inact + 15 H+ + 15 Phosphate + rib_ini_b4006_15 | several | - | - | -
tl_ini_b4006_1_rib | b4006_mRNA_1 + fmet_tRNA_met + H2O + rib_30_ini + rib_50 → IF1_inact + IF2-GDP + IF3_inact + H+ + Phosphate + rib_ini_b4006_1 | several | - | - | -
tl_ini_b4006_31_rib | b4006_mRNA_1 + 31 fmet_tRNA_met + 31 H2O + 31 rib_30_ini + 31 rib_50 → 31 IF1_inact + 31 IF2-GDP + 31 IF3_inact + 31 H+ + 31 Phosphate + rib_ini_b4006_31 | several | - | - | -
tscr_elo_TU00057_ini_rho_dep | GreA_mono + GreB_mono + Mfd_mono + NusA_mono + NusG_mono + Rho_hexa + RpoZ_mono + transcr_ini_TU00057_cplx ⇌ transcr_elo_TU00057_cplx | several | - | - | -
tscr_elo_term_TU00057_rho_dep | 836 ATP C10H12N5O13P3 + 1045 CTP C9H12N3O14P3 + 1161 GTP C10H12N5O14P3 + 3 H2O + transcr_elo_TU00057_cplx + 833 UTP C9H11N2O15P3 → GreA_mono_inact + GreB_mono_inact + Mfd_mono_inact + NusA_mono_inact + NusG_mono_inact + Rho_hexa_inact + RpoZ_mono_inact + TU00057_DNA_neu + 3 ADP C10H12N5O10P2 + b2557_mRNA + 3 H+ + hRNAP_inact + 3 Phosphate + 3872 Diphosphate | several | - | - | -
TU00057_DNA_act_bind | TU00057_DNA_neu → TU00057_DNA_act | several | - | - | -
tscr_ini_TU00057 | RNAP_70 + TU00057_DNA_act + 5 ATP C10H12N5O13P3 + 2 CTP C9H12N3O14P3 + 4 GTP C10H12N5O14P3 + 5 UTP C9H11N2O15P3 → RpoD_mono_inact + 15 Diphosphate + transcr_ini_TU00057_cplx | several | - | - | -
b2557_mRNA_CONV | b2557_mRNA → b2557_mRNA_1 | several | - | - | -
tl_ini_b2557_1_rib | b2557_mRNA_1 + fmet_tRNA_met + H2O + rib_30_ini + rib_50 → IF1_inact + IF2-GDP + IF3_inact + H+ + Phosphate + rib_ini_b2557_1 | several | - | - | -
tl_ini_b2557_38_rib | b2557_mRNA_1 + 38 fmet_tRNA_met + 38 H2O + 38 rib_30_ini + 38 rib_50 → 38 IF1_inact + 38 IF2-GDP + 38 IF3_inact + 38 H+ + 38 Phosphate + rib_ini_b2557_38 | several | - | - | -
tl_ini_b2557_76_rib | b2557_mRNA_1 + 76 fmet_tRNA_met + 76 H2O + 76 rib_30_ini + 76 rib_50 → 76 IF1_inact + 76 IF2-GDP + 76 IF3_inact + 76 H+ + 76 Phosphate + rib_ini_b2557_76 | several | - | - | -
tscr_elo_TU00058_ini_rho_dep | GreA_mono + GreB_mono + Mfd_mono + NusA_mono + NusG_mono + Rho_hexa + RpoZ_mono + transcr_ini_TU00058_cplx ⇌ transcr_elo_TU00058_cplx | several | - | - | -
tscr_elo_term_TU00058_rho_dep | 388 ATP C10H12N5O13P3 + 409 CTP C9H12N3O14P3 + 476 GTP C10H12N5O14P3 + 3 H2O + transcr_elo_TU00058_cplx + 390 UTP C9H11N2O15P3 → GreA_mono_inact + GreB_mono_inact + Mfd_mono_inact + NusA_mono_inact + NusG_mono_inact + Rho_hexa_inact + RpoZ_mono_inact + TU00058_DNA_neu + TU00058_mRNA + 3 ADP C10H12N5O10P2 + 3 H+ + hRNAP_inact + 3 Phosphate + 1660 Diphosphate | several | - | - | -
TU00058_DNA_act_bind | TU00058_DNA_neu → TU00058_DNA_act | several | - | - | -
tscr_ini_TU00058 | RNAP_70 + TU00058_DNA_act + 6 ATP C10H12N5O13P3 + 4 CTP C9H12N3O14P3 + 3 GTP C10H12N5O14P3 + 3 UTP C9H11N2O15P3 → RpoD_mono_inact + 15 Diphosphate + transcr_ini_TU00058_cplx | several | - | - | -
TU00058_cleavage_cplx | RNase_III_dim + TU00058_mRNA ⇌ TU00058_mRNA_cleav_cplx | several | - | - | -